# Carbapenem biosynthesis - Bradyrhizobium sp. BWA-3-5
KEGG pathway brab00332
Organism: Bradyrhizobium sp. BWA-3-5 (Prokaryotes > Bacteria > Alphaproteobacteria > Bradyrhizobium)
The steps and any description are KEGG's general ones. This genome's genes are matched to them by orthology.
Only part of this genome's gene assignments is listed here.
Class: Metabolism > Biosynthesis of other secondary metabolites

Reactions
L-Glutamate => L-Glutamyl 5-phosphate. ATP + L-Glutamate <=> ADP + L-Glutamyl 5-phosphate (R00239, EC 2.7.2.11). Catalysed by glutamate 5-kinase: proB (RX331_02065).
